GCF_016458805.1 (allons42/eBiota): Citric Acid Cycle
Organism: an organism or community that the file does not name
13 reactions and 20 genes.
The model file names no subsystems; reactions are grouped by the subsystem or pathway that their identifiers have in BiGG, VMH, KEGG or MetaCyc, so a group may be only a fragment of its pathway.

- CoA + S Succinyldihydrolipoamide -> Succinyl-CoA + Dihydrolipoamide in the cytosol. Oxoglutarate dehydrogenase (dihydrolipoamide S-succinyltransferase) (EC 2.3.1.61), encoded by WP_124825842.1.
- ATP + CoA + Succinate <-> ADP + Phosphate + Succinyl-CoA in the cytosol. Succinyl-CoA synthetase (ADP-forming) (EC 6.2.1.5), encoded by WP_072442724.1 or (WP_006755512.1 and WP_072442724.1).
- FADH2 + Fumarate -> FAD + Succinate in the cytosol. FRD (EC 1.3.5.1), encoded by WP_124830114.1.
- Fumarate + H2O <-> L-Malate in the cytosol. Fumarase (EC 4.2.1.2), encoded by WP_011657442.1 or WP_124829313.1.
- L-Malate + NAD+ <-> H+ + NADH + Oxaloacetate in the cytosol. Malate dehydrogenase (EC 1.1.1.37), encoded by WP_014899969.1.
- Acetyl-CoA + H2O + Oxaloacetate -> Citrate + CoA + H+ in the cytosol. Citrate synthase (EC 2.3.3.3), encoded by WP_096503987.1 or WP_124826526.1 or WP_124827382.1.
- Citrate <-> Isocitrate in the cytosol. Aconitase (EC 4.2.1.3), encoded by WP_124826405.1.
- Cis-Aconitate + H2O <-> Isocitrate in the cytosol. Aconitase (half-reaction B, Isocitrate hydro-lyase) (EC 4.2.1.3), encoded by WP_124826405.1.
- Isocitrate + NADP+ <-> 2-Oxoglutarate + CO2 + NADPH in the cytosol. Isocitrate dehydrogenase (NADP) (EC 1.1.1.42), encoded by WP_096502353.1 or WP_124827369.1.
- 2-Oxoglutarate + CoA + NAD+ -> CO2 + NADH + Succinyl-CoA in the cytosol. 2-Oxogluterate dehydrogenase (EC 2.3.1.61), encoded by (WP_124825843.1 and WP_199568475.1) or (WP_124825841.1 and WP_124825842.1 and WP_124825843.1) or (WP_124825842.1 and WP_124825843.1 and WP_199568475.1).
- Citrate <-> Cis-Aconitate + H2O in the cytosol. Aconitase (half-reaction A, Citrate hydro-lyase) (EC 4.2.1.3), encoded by WP_124826405.1.
- L-Malate + Ubiquinone-8 -> Oxaloacetate + Ubiquinol-8 in the cytosol. Malate dehydrogenase (ubiquinone 8 as acceptor), encoded by WP_124829703.1.
- FADH2 + Fumarate -> FAD + Succinate in the cytosol. Succinate dehydrogenase (EC 1.3.5.1), encoded by WP_038570896.1 and WP_124826400.1 and WP_124826401.1.

Genes: WP_124826405.1, WP_124825842.1, WP_124825843.1, WP_199568475.1, WP_124825841.1, WP_096503987.1, WP_124826526.1, WP_124827382.1, WP_124830114.1, WP_011657442.1, WP_124829313.1, WP_096502353.1, WP_124827369.1, WP_014899969.1, WP_124829703.1, WP_038570896.1, WP_124826400.1, WP_124826401.1, WP_072442724.1, WP_006755512.1